Organism: Homo sapiens
Category: Metabolite Pathway / Metabolic

## Summary
A triglyceride (TG, triacylglycerol, TAG, or triacylglyceride) is an ester derived from glycerol and three fatty acids. Triglycerides are the main constituents of body fat in humans and other animals, as well as vegetable fat. They are also present in the blood to enable the bidirectional transference of adipose fat and blood glucose from the liver, and are a major component of human skin oils. (Wikipedia) De novo biosynthesis of triglycerides is also known as the phosphatidic acid pathway, and it is mainly associated with the liver and adipose tissue. All membrane-localized enzymes are coloured dark green in the image. First, dihydroxyacetone phosphate (or glycerone phosphate) from glycolysis is used by the cytosolic enzyme glycerol-3-phosphate dehydrogenase [NAD(+)] to synthesize sn-glycerol 3-phosphate. Second, the mitochondrial outer membrane enzyme glycerol-3-phosphate acyltransferase esterifies an acyl-group to the sn-1 position of sn-glycerol 3-phosphate to form 1-acyl-sn-glycerol 3-phosphate (lysophosphatidic acid or LPA). The next three steps are localized to the endoplasmic reticulum membrane. The enzyme 1-acyl-sn-glycerol-3-phosphate acyltransferase converts LPA into phosphatidic acid (1,2-diacyl-sn-glycerol 3-phosphate) by esterifying an acyl-group to the sn-2 position of the glycerol backbone. Next, magnesium-dependent phosphatidate phosphatase catalyzes the conversion of phosphatidic acid into diacylglycerol. Last, the enzyme diacylglycerol O-acyltransferase synthesizes triacylglycerol from diacylglycerol and a fatty acyl-CoA.

## Proteins
Glycerol-3-phosphate acyltransferase 1, mitochondrial (GPAM, Q9HCL2); Glycerol-3-phosphate dehydrogenase [NAD(+)], cytoplasmic (GPD1, P21695); 1-acyl-sn-glycerol-3-phosphate acyltransferase alpha (AGPAT1, Q99943); Diacylglycerol O-acyltransferase 1 (DGAT1, O75907); Phosphatidate phosphatase LPIN1 (LPIN1, Q14693)

## Metabolites
Coenzyme A; DG(15:0/14:0/0:0); Dihydroxyacetone phosphate; Glycerol 3-phosphate; Hydrogen Ion; LPA(15:0/0:0); Linoleoyl-CoA; NAD; NADH; PA(15:0/14:0); Pentadecanoyl-CoA; Phosphate; TG(15:0/14:0/18:2(9Z,12Z)); Tetradecanoyl-CoA; Water

## Reactions and transport
1. NADH + Dihydroxyacetone phosphate + Hydrogen Ion => NAD + Glycerol 3-phosphate; catalysed by Glycerol-3-phosphate dehydrogenase [NAD(+)], cytoplasmic (GPD1)
2. Pentadecanoyl-CoA + Glycerol 3-phosphate => Coenzyme A + LPA(15:0/0:0); catalysed by Glycerol-3-phosphate acyltransferase 1, mitochondrial (GPAM)
3. LPA(15:0/0:0) + Tetradecanoyl-CoA => Coenzyme A + PA(15:0/14:0); catalysed by 1-acyl-sn-glycerol-3-phosphate acyltransferase alpha (AGPAT1)
4. Water + PA(15:0/14:0) => DG(15:0/14:0/0:0) + Phosphate; catalysed by Phosphatidate phosphatase LPIN1 (LPIN1)
5. Linoleoyl-CoA + DG(15:0/14:0/0:0) => Coenzyme A + TG(15:0/14:0/18:2(9Z,12Z)); catalysed by Diacylglycerol O-acyltransferase 1 (DGAT1)

## Linked pathways
Glycolysis via Dihydroxyacetone phosphate

## References
PMID 18238778, PMID 21873652, PMID 16214399, PMID 8944226, PMID 24549054, PMID 7772607, PMID 14702039, PMID 17974005

Pathway: De Novo Triacylglycerol Biosynthesis TG(15:0/14:0/18:2(9Z,12Z)) (SMP0016937, PW017812)